blankName (saracardoso/Metabolic_Models): Aminoacyl-tRNA biosynthesis
Organism: Homo sapiens
20 reactions and 20 genes.

- ATP + tRNA(tyr) + tyrosine → AMP + L-tyrosyl-tRNA(tyr) + PPi in the cytosol. MAR05130 (EC 6.1.1.1), encoded by YARS1. KEGG R02918; MetaNetX MNXR105001.
- alanine + ATP + tRNA(ala) → AMP + L-alanyl-tRNA(ala) + PPi in the cytosol. MAR05131 (EC 6.1.1.7), encoded by AARS1. KEGG R03038; MetaNetX MNXR107903.
- arginine + ATP + tRNA(arg) → AMP + L-arginyl-tRNA(arg) + PPi in the cytosol. MAR05132 (EC 6.1.1.19), encoded by RARS1. KEGG R03646; MetaNetX MNXR95950.
- asparagine + ATP + tRNA(asn) → AMP + L-asparaginyl-tRNA(asn) + PPi in the cytosol. MAR05133 (EC 6.1.1.22), encoded by NARS1. KEGG R03648; MetaNetX MNXR96064.
- aspartate + ATP + tRNA(asp) → AMP + L-aspartyl-tRNA(asp) + PPi in the cytosol. MAR05134 (EC 6.1.1.12), encoded by DARS1. KEGG R05577; MetaNetX MNXR96101.
- ATP + cysteine + tRNA(cys) → AMP + L-cysteinyl-tRNA(cys) + PPi in the cytosol. MAR05135 (EC 6.1.1.16), encoded by CARS1. KEGG R03650; MetaNetX MNXR97018.
- ATP + glutamine + tRNA(gln) → AMP + L-glutaminyl-tRNA(gln) + PPi in the cytosol. MAR05136 (EC 6.1.1.18), encoded by QARS1. KEGG R03652; MetaNetX MNXR100257.
- ATP + glutamate + tRNA(glu) → AMP + L-glutamyl-tRNA(glu) + PPi in the cytosol. MAR05137 (EC 6.1.1.17), encoded by EPRS1. KEGG R05578; MetaNetX MNXR100295.
- ATP + glycine + tRNA(gly) → AMP + glycyl-tRNA(gly) + PPi in the cytosol. MAR05138 (EC 6.1.1.14), encoded by GARS1. Rhea 16014, 16013; KEGG R03654; MetaNetX MNXR100365.
- ATP + histidine + tRNA(his) → AMP + L-histidyl-tRNA(his) + PPi in the cytosol. MAR05139 (EC 6.1.1.21), encoded by HARS1. KEGG R03655; MetaNetX MNXR100643.
- ATP + isoleucine + tRNA(ile) → AMP + L-isoleucyl-tRNA(ile) + PPi in the cytosol. MAR05140 (EC 6.1.1.5), encoded by IARS1. KEGG R03656; MetaNetX MNXR100820.
- ATP + leucine + tRNA(leu) → AMP + L-leucyl-tRNA(leu) + PPi in the cytosol. MAR05141 (EC 6.1.1.4), encoded by LARS1. KEGG R03657; MetaNetX MNXR101053.
- ATP + lysine + tRNA(lys) → AMP + L-lysyl-tRNA(lys) + PPi in the cytosol. MAR05142 (EC 6.1.1.6), encoded by KARS1. KEGG R03658; MetaNetX MNXR101264.
- ATP + methionine + tRNA(met) → AMP + L-methionyl-tRNA(met) + PPi in the cytosol. MAR05143 (EC 6.1.1.10), encoded by MARS1. KEGG R03659; MetaNetX MNXR101488.
- ATP + phenylalanine + tRNA(phe) → AMP + L-phenylalanyl-tRNA(phe) + PPi in the cytosol. MAR05145 (EC 6.1.1.20), encoded by FARSB and FARSA. KEGG R03660; MetaNetX MNXR102634.
- ATP + proline + tRNA(pro) → AMP + L-prolyl-tRNA(pro) + PPi in the cytosol. MAR05146 (EC 6.1.1.15), encoded by EPRS1. KEGG R03661; MetaNetX MNXR103208.
- ATP + serine + tRNA(ser) → AMP + L-seryl-tRNA(ser) + PPi in the cytosol. MAR05147 (EC 6.1.1.11), encoded by SARS1. KEGG R03662; MetaNetX MNXR104350.
- ATP + threonine + tRNA(thr) → AMP + L-threonyl-tRNA(thr) + PPi in the cytosol. MAR05148 (EC 6.1.1.3), encoded by TARS1. KEGG R03663; MetaNetX MNXR104848.
- ATP + tRNA(trp) + tryptophan → AMP + L-tryptophanyl-tRNA(trp) + PPi in the cytosol. MAR05149 (EC 6.1.1.2), encoded by WARS1. KEGG R03664; MetaNetX MNXR104948.
- ATP + tRNA(val) + valine → AMP + L-valyl-tRNA(val) + PPi in the cytosol. MAR05150 (EC 6.1.1.9), encoded by VARS1. KEGG R03665; MetaNetX MNXR105186.